AGORA2 Cutibacterium granulosum TM11: Reactions with no subsystem
Organism: Cutibacterium granulosum TM11
6 reactions and 26 genes.

- ADP [cytosol] + 4 H+ [extracellular space] + phosphate [cytosol] -> ATP [cytosol] + H2O [cytosol] + 3 H+ [cytosol]. ATP synthase (four protons for one ATP) (EC 3.6.3.14), encoded by H640_RS06055 and H640_RS06040 and H640_RS06060 and unknown genes and H640_RS06045 and H640_RS06050.
- 2 H+ [cytosol] + 0.5 O2 [cytosol] + Ubiquinol-8 [cytosol] -> H2O [cytosol] + 2 H+ [extracellular space] + Ubiquinone-8 [cytosol]. cytochrome oxidase bd (ubiquinol-8: 2 protons) (EC 1.10.3.14), encoded by (H640_RS06650 and H640_RS06655) or unknown genes and H640_RS03165 and unknown genes and H640_RS06670 and unknown genes and H640_RS06660).
- 2 H+ [cytosol] + Menaquinol 8 [cytosol] + 0.5 O2 [cytosol] -> H2O [cytosol] + 2 H+ [extracellular space] + Menaquinone 8 [cytosol]. cytochrome oxidase bd (menaquinol-8: 2 protons) (EC 1.10.3.12), encoded by H640_RS06650 or H640_RS06655 or H640_RS03165.
- 0.0079397 10-Formyltetrahydrofolate + 0.0079397 2-Demethylmenaquinone 8 + 0.0079397 5-Methyltetrahydrofolate + 0.0079397 acyl carrier protein + 0.0018061 Peptidoglycan polymer (n subunits) + 0.0079397 Adenosylcobalamin + 0.0018061 Anteisoheptadecanoyllipoteichoic acid (n=24), linked, unsubstituted + 0.0018061 Anteisoheptadecanoyllipoteichoic acid (n=24), linked, N-acetyl-D-glucosamine + 0.0018061 Anteisoheptadecanoyllipoteichoic acid (n=24), linked, D-alanine substituted + 0.0018061 Anteisoheptadecanoyllipoteichoic acid (n=24), linked, glucose substituted + 0.26756 L-alanine + 0.0079397 S-Adenosyl-L-methionine + 0.1934 L-arginine + 0.14833 L-asparagine + 0.14833 L-aspartate + 41.2914 ATP + 0.0079397 calcium(2+) + 0.0079397 Chloride + 0.0085871 cardiolipin (tetraoctadecanoyl, n-C18:0) + 0.0085871 cardiolipin (14-methyl-hexadecanoyl, anteiso-C17) + 0.0085871 cardiolipin (15-methyl-hexadecanoyl, iso-C17) + 0.0079397 CoA + 0.0079397 Co2+ + 0.026124 CTP + 0.0079397 Cu2+ + 0.056954 L-cysteine + 0.0096193 dATP + 0.01725 dCTP + 0.01725 dGTP + DNA replication + 0.0096193 dTTP + 0.0079397 FAD + 0.0079397 Fe2+ + 0.0079397 Fe3+ + 0.261 L-glutamine + 0.261 L-glutamate + 0.40933 Glycine + 0.0018061 glycerol teichoic acid (n=45), linked, unsubstituted + 0.0018061 glycerol teichoic acid (n=45), linked, D-ala substituted + 0.0018061 glycerol teichoic acid (n=45), linked, glucose substituted + 0.0079397 Reduced glutathione + 0.042403 GTP + 41.257 H+ + 0.081948 L-histidine + 0.0018061 Isoheptadecanoyllipoteichoic acid (n=24), linked, unsubstituted + 0.0018061 Isoheptadecanoyllipoteichoic acid (n=24), linked, N-acetyl-D-glucosamine + 0.0018061 Isoheptadecanoyllipoteichoic acid (n=24), linked, D-alanine substituted + 0.0018061 Isoheptadecanoyllipoteichoic acid (n=24), linked, glucose substituted + 0.27043 L-isoleucine + 0.0079397 potassium + 0.34746 L-leucine + 0.3237 L-lysine + 0.1135 L-methionine + 0.0079397 magnesium + 0.0079397 Mn2+ + 0.0079397 Menaquinone 8 + 0.0079397 NAD+ + 0.0079397 NADP+ + 0.0085871 phosphatidylethanolamine (dioctadecanoyl, n-C18:0) + 0.0085871 Phosphatidylethanolamine (14-methyl-hexadecanoyl, anteiso-C17) + 0.0085871 Phosphatidylethanolamine (15-methyl-hexadecanoyl, iso-C17) + 0.0085871 Phosphatidylglycerol (dioctadecanoyl, n-C18:0) + 0.0085871 Phosphatidylglycerol (14-methyl-hexadecanoyl, anteiso-C17) + 0.0085871 Phosphatidylglycerol (15-methyl-hexadecanoyl, iso-C17) + 0.17619 L-phenylalanine + 0.0079397 Protoheme + 0.16103 L-proline + Protein biosynthesis + 0.0079397 Putrescine + 0.0079397 Pyridoxal 5-phosphate + 0.0079397 Ubiquinone-8 + 0.0079397 Riboflavin + RNA transcription + 0.21675 L-serine + 0.0079397 Siroheme + 0.0079397 sulfate + 0.0079397 Spermidine + 0.0018061 Stearoyllipoteichoic acid (n=24), linked, unsubstituted + 0.0018061 Stearoyllipoteichoic acid (n=24), linked, N-acetyl-D-glucosamine + 0.0018061 Stearoyllipoteichoic acid (n=24), linked, D-alanine substituted + 0.0018061 Stearoyllipoteichoic acid (n=24), linked, glucose substituted + 0.0018061 minor teichoic acid (acetylgalactosamine glucose phosphate, n=30) + 0.0079397 5,6,7,8-Tetrahydrofolate + 0.0079397 Thiamine diphosphate + 0.18684 L-threonine + 0.054496 L-tryptophan + 0.11104 L-tyrosine + 0.0018061 Undecaprenyl diphosphate + 0.028225 UTP + 0.30772 L-valine + 0.0079397 Zinc -> 0.0072242 Peptidoglycan polymer (n-1 subunits) + 41.257 ADP + 0.0079397 apoprotein + Produced biomass + 0.0079397 Cobinamide + 0.0079397 5,6-Dimethylbenzimidazole + 45.354 H2O + 41.2491 phosphate + 0.18488 Diphosphate in the cytosol. bio1, no gene assigned.
- Hydrogen [cytosol] + 2 H+ [cytosol] + Ubiquinone-8 [cytosol] -> 2 H+ [extracellular space] + Ubiquinol-8 [cytosol]. hydrogenase (ubiquinone-8: 2 protons) (EC 1.12.99.6), encoded by unknown genes and H640_RS06650 and unknown genes.
- 4.5 H+ [cytosol] + NADH [cytosol] + Ubiquinone-8 [cytosol] -> 3.5 H+ [extracellular space] + NAD+ [cytosol] + Ubiquinol-8 [cytosol]. NADH dehydrogenase (ubiquinone-8 & 3.5 protons) (EC 1.6.5.3), encoded by H640_RS00540 and H640_RS00515 and H640_RS00565 and H640_RS00535 and H640_RS00550 and H640_RS00575 and (H640_RS01150 or H640_RS00560) and H640_RS00545 and (H640_RS00570 or H640_RS00455) and H640_RS00555 and H640_RS00530 and H640_RS00510 and H640_RS00525 and H640_RS00520.

Genes: H640_RS06055, H640_RS06040, H640_RS06060, H640_RS06045, H640_RS06050, H640_RS06650, H640_RS06655, H640_RS03165, H640_RS06670, H640_RS06660, H640_RS00540, H640_RS00515, H640_RS00565, H640_RS00535, H640_RS00550, H640_RS00575, H640_RS01150, H640_RS00560, H640_RS00545, H640_RS00570, H640_RS00455, H640_RS00555, H640_RS00530, H640_RS00510, H640_RS00525, H640_RS00520